Pathway: Nucleotide metabolism - Limosilactobacillus panis
KEGG pathway lpas01232
Organism: Limosilactobacillus panis (Prokaryotes > Bacteria > Bacilli > Limosilactobacillus)
Projected from a reference pathway through KEGG orthologs, so not all of it need apply to this organism.
Class: Pathway map

## Deoxyribonucleotide biosynthesis, ADP/GDP/CDP/UDP => dATP/dGTP/dCTP/dUTP (module M00053, complete in this genome)
Step 1: ADP => dADP. dADP + Thioredoxin disulfide + H2O <=> Thioredoxin + ADP (R02017, EC 1.17.4.1). Catalysed by ribonucleoside-diphosphate reductase alpha chain: nrdE (KZE55_02540); ribonucleoside-diphosphate reductase beta chain: nrdF (KZE55_02535).
Step 2: dADP <=> dATP. ATP + dADP <=> ADP + dATP (R01137, EC 2.7.4.6). Catalysed by nucleoside-diphosphate kinase: ndk (KZE55_01695).
Step 3: New starting compound: GDP => dGDP. dGDP + Thioredoxin disulfide + H2O <=> GDP + Thioredoxin (R02019, EC 1.17.4.1). Catalysed by ribonucleoside-diphosphate reductase alpha chain: nrdE; ribonucleoside-diphosphate reductase beta chain: nrdF.
Step 4: dGDP <=> dGTP. ATP + dGDP <=> ADP + dGTP (R01857, EC 2.7.4.6). Catalysed by nucleoside-diphosphate kinase: ndk.
Step 5: New starting compound: CDP => dCDP. dCDP + Thioredoxin disulfide + H2O <=> Thioredoxin + CDP (R02024, EC 1.17.4.1). Catalysed by ribonucleoside-diphosphate reductase alpha chain: nrdE; ribonucleoside-diphosphate reductase beta chain: nrdF.
Step 6: dCDP <=> dCTP. ATP + dCDP <=> ADP + dCTP (R02326, EC 2.7.4.6). Catalysed by nucleoside-diphosphate kinase: ndk.
Step 7: New starting compound: UDP <=> dUDP. dUDP + Thioredoxin disulfide + H2O <=> Thioredoxin + UDP (R02018, EC 1.17.4.1). Catalysed by ribonucleoside-diphosphate reductase alpha chain: nrdE; ribonucleoside-diphosphate reductase beta chain: nrdF.
Step 8: dUDP <=> dUTP. ATP + dUDP <=> ADP + dUTP (R02331, EC 2.7.4.6). Catalysed by nucleoside-diphosphate kinase: ndk.

## Pyrimidine deoxyribonucleotide biosynthesis, UDP => dTTP (module M00938, complete in this genome)
Step 1: UDP <=> dUDP. Reaction R02018 (nrdE, nrdF), as in step 7 of module M00053.
Step 2: dUDP <=> dUTP. Reaction R02331 (ndk), as in step 8 of module M00053.
Step 3: dUTP => dUMP. dUTP + H2O <=> dUMP + Diphosphate (R02100, EC 3.6.1.23). Catalysed by dUTP diphosphatase: KZE55_02385.
Step 4: dUMP => dTMP. dUMP + 5,10-Methylenetetrahydrofolate <=> Dihydrofolate + dTMP (R02101, EC 2.1.1.45). Catalysed by thymidylate synthase: KZE55_05100.
Step 5: dTMP => dTDP. ATP + dTMP <=> ADP + dTDP (R02094, EC 2.7.4.9). Catalysed by dTMP kinase: tmk (KZE55_02580).
Step 6: dTDP <=> dTTP. ATP + dTDP <=> ADP + dTTP (R02093, EC 2.7.4.6). Catalysed by nucleoside-diphosphate kinase: ndk.

## Guanine ribonucleotide biosynthesis, IMP => GDP,GTP (module M00050, complete in this genome)
Step 1: IMP => Xanthosine 5'-phosphate. IMP + NAD+ + H2O <=> Xanthosine 5'-phosphate + NADH + H+ (R01130, EC 1.1.1.205). Catalysed by IMP dehydrogenase: KZE55_00845.
Step 2: Xanthosine 5'-phosphate => GMP. ATP + Xanthosine 5'-phosphate + Ammonia <=> AMP + Diphosphate + GMP (R01230, EC 6.3.5.2). Catalysed by GMP synthase (glutamine-hydrolysing): guaA (KZE55_08460). Alternatively: ATP + Xanthosine 5'-phosphate + L-Glutamine + H2O <=> AMP + Diphosphate + GMP + L-Glutamate (R01231, EC 6.3.5.2). Catalysed by GMP synthase (glutamine-hydrolysing): guaA.
Step 3: GMP <=> GDP. ATP + GMP <=> ADP + GDP (R00332, EC 2.7.4.8). Catalysed by guanylate kinase: gmk (KZE55_06425), KZE55_08660.
Step 4: GDP <=> GTP. ATP + GDP <=> ADP + GTP (R00330, EC 2.7.4.6). Catalysed by nucleoside-diphosphate kinase: ndk.

## Pyrimidine ribonucleotide biosynthesis, UMP => UDP/UTP,CDP/CTP (module M00052, complete in this genome)
Step 1: UMP <=> UDP. ATP + UMP <=> ADP + UDP (R00158, EC 2.7.4.22). Catalysed by uridylate kinase: pyrH (KZE55_04420).
Step 2: UDP <=> UTP. ATP + UDP <=> ADP + UTP (R00156, EC 2.7.4.6). Catalysed by nucleoside-diphosphate kinase: ndk.
Step 3: UTP => CTP. ATP + UTP + Ammonia <=> ADP + Orthophosphate + CTP (R00571, EC 6.3.4.2). Catalysed by CTP synthase: KZE55_01930. Alternatively: ATP + UTP + L-Glutamine + H2O <=> ADP + Orthophosphate + CTP + L-Glutamate (R00573, EC 6.3.4.2). Catalysed by CTP synthase: KZE55_01930.
Step 4: CTP <=> CDP. ATP + CDP <=> ADP + CTP (R00570, EC 2.7.4.6). Catalysed by nucleoside-diphosphate kinase: ndk.

## Adenine ribonucleotide biosynthesis, IMP => ADP,ATP (module M00049, complete in this genome)
Step 1: IMP => N6-(1,2-Dicarboxyethyl)-AMP. GTP + IMP + L-Aspartate <=> GDP + Orthophosphate + N6-(1,2-Dicarboxyethyl)-AMP (R01135, EC 6.3.4.4). Catalysed by adenylosuccinate synthase: KZE55_00685.
Step 2: N6-(1,2-Dicarboxyethyl)-AMP => AMP. N6-(1,2-Dicarboxyethyl)-AMP <=> Fumarate + AMP (R01083, EC 4.3.2.2). Catalysed by adenylosuccinate lyase: purB (KZE55_00990).
Step 3: AMP <=> ADP. ATP + AMP <=> 2 ADP (R00127, EC 2.7.4.3). Catalysed by adenylate kinase: KZE55_07650.
Step 4: ADP <=> ATP. ATP + NDP <=> ADP + Nucleoside triphosphate (R00331, EC 2.7.4.6). Catalysed by nucleoside-diphosphate kinase: ndk.

## Guanine ribonucleotide degradation, GMP => Urate (module M00959, partly present)
Step 1: GMP => Guanosine. Reaction R01227. No gene is listed for this step.
Step 2: Guanosine <=> Guanine. Guanosine + Orthophosphate <=> Guanine + alpha-D-Ribose 1-phosphate (R02147, EC 2.4.2.1). Catalysed by purine-nucleoside phosphorylase: deoD (KZE55_00835).
Step 3: Guanine => Xanthine. Guanine + H2O <=> Xanthine + Ammonia (R01676, EC 3.5.4.3). Catalysed by guanine deaminase: guaD (KZE55_05715).
Step 4: Xanthine => Urate. Reaction R02103 or R02107. No gene is listed for this step.

## Further reactions
* Inosine <=> Hypoxanthine. Inosine + Orthophosphate <=> Hypoxanthine + alpha-D-Ribose 1-phosphate (R01863, EC 2.4.2.1). Catalysed by purine-nucleoside phosphorylase: deoD.
* Adenine <=> AMP. AMP + Diphosphate <=> Adenine + 5-Phospho-alpha-D-ribose 1-diphosphate (R00190, EC 2.4.2.7). Catalysed by adenine phosphoribosyltransferase: KZE55_04355.
* Hypoxanthine => IMP. IMP + Diphosphate <=> Hypoxanthine + 5-Phospho-alpha-D-ribose 1-diphosphate (R01132, EC 2.4.2.8). Catalysed by hypoxanthine phosphoribosyltransferase: hpt (KZE55_02115), hpt (KZE55_09610).
* GMP => IMP. IMP + Ammonia + NADP+ <=> GMP + NADPH + H+ (R01134, EC 1.7.1.7). Catalysed by GMP reductase: KZE55_00680.
* Deoxyguanosine <=> Guanine. Deoxyguanosine + Orthophosphate <=> Guanine + 2-Deoxy-D-ribose 1-phosphate (R01969, EC 2.4.2.1). Catalysed by purine-nucleoside phosphorylase: deoD.
* Guanine => GMP. GMP + Diphosphate <=> Guanine + 5-Phospho-alpha-D-ribose 1-diphosphate (R01229, EC 2.4.2.22, 2.4.2.8). Catalysed by hypoxanthine phosphoribosyltransferase: hpt; xanthine phosphoribosyltransferase: KZE55_07565.
* dGMP <=> dGDP. ATP + dGMP <=> ADP + dGDP (R02090, EC 2.7.4.8). Catalysed by guanylate kinase: gmk, KZE55_08660.
* Uracil => UMP. UMP + Diphosphate <=> Uracil + 5-Phospho-alpha-D-ribose 1-diphosphate (R00966, EC 2.4.2.9). Catalysed by uracil phosphoribosyltransferase: upp (KZE55_03330); pyrimidine operon attenuation protein / uracil phosphoribosyltransferase: pyrR (KZE55_00695), pyrR (KZE55_06050).
* Uridine => UMP. ATP + Uridine <=> ADP + UMP (R00964, EC 2.7.1.48). Catalysed by uridine kinase: udk (KZE55_06655).
* Uridine => UMP. GTP + Uridine <=> GDP + UMP (R00968, EC 2.7.1.48). Catalysed by uridine kinase: udk.
* Cytidine => CMP. ATP + Cytidine <=> ADP + CMP (R00513, EC 2.7.1.48). Catalysed by uridine kinase: udk.
* CMP <=> CDP. ATP + CMP <=> ADP + CDP (R00512, EC 2.7.4.25). Catalysed by CMP/dCMP kinase: cmk (KZE55_05050).
* Cytidine => CMP. GTP + Cytidine <=> GDP + CMP (R00517, EC 2.7.1.48). Catalysed by uridine kinase: udk.
* dCMP => dUMP. dCMP + H2O <=> dUMP + Ammonia (R01663, EC 3.5.4.12). Catalysed by dCMP deaminase: KZE55_04265.
* dUMP => dUDP. ATP + dUMP <=> ADP + dUDP (R02098, EC 2.7.4.9). Catalysed by dTMP kinase: tmk.
* Deoxyuridine => dUMP. ATP + Deoxyuridine <=> ADP + dUMP (R02099, EC 2.7.1.21). Catalysed by thymidine kinase: KZE55_03310, KZE55_09225.
* dCMP <=> dCDP. ATP + dCMP <=> ADP + dCDP (R01665, EC 2.7.4.25). Catalysed by CMP/dCMP kinase: cmk.
* Thymidine => dTMP. ATP + Thymidine <=> ADP + dTMP (R01567, EC 2.7.1.21). Catalysed by thymidine kinase: KZE55_03310, KZE55_09225.
* Adenosine <=> Adenine. Adenosine + Orthophosphate <=> Adenine + alpha-D-Ribose 1-phosphate (R01561, EC 2.4.2.1). Catalysed by purine-nucleoside phosphorylase: deoD.
* Xanthine => Xanthosine 5'-phosphate. Xanthosine 5'-phosphate + Diphosphate <=> Xanthine + 5-Phospho-alpha-D-ribose 1-diphosphate (R02142, EC 2.4.2.22, 2.4.2.8). Catalysed by hypoxanthine phosphoribosyltransferase: hpt; xanthine phosphoribosyltransferase: KZE55_07565.
* Xanthosine <=> Xanthine. Xanthosine + Orthophosphate <=> Xanthine + alpha-D-Ribose 1-phosphate (R02297, EC 2.4.2.1). Catalysed by purine-nucleoside phosphorylase: deoD.
* ATP => dATP. ATP + Formate <=> dATP + CO2 + H2O (R11634, EC 1.1.98.6). Catalysed by ribonucleoside-triphosphate reductase (formate): nrdD (KZE55_07095).
* GTP => dGTP. GTP + Formate <=> dGTP + CO2 + H2O (R11633, EC 1.1.98.6). Catalysed by ribonucleoside-triphosphate reductase (formate): nrdD.
* UTP => dUTP. UTP + Formate <=> dUTP + CO2 + H2O (R11635, EC 1.1.98.6). Catalysed by ribonucleoside-triphosphate reductase (formate): nrdD.
* CTP => dCTP. CTP + Formate <=> dCTP + CO2 + H2O (R11636, EC 1.1.98.6). Catalysed by ribonucleoside-triphosphate reductase (formate): nrdD.
* XTP => Xanthosine 5'-phosphate. XTP + H2O <=> Xanthosine 5'-phosphate + Diphosphate (R02720, EC 3.6.1.66). Catalysed by XTP/dITP diphosphohydrolase: KZE55_03695.
* dIDP <=> dITP. ATP + dIDP <=> ADP + dITP (R03530, EC 2.7.4.6). Catalysed by nucleoside-diphosphate kinase: ndk.
* dITP => 2'-Deoxyinosine 5'-phosphate. dITP + H2O <=> 2'-Deoxyinosine 5'-phosphate + Diphosphate (R03531, EC 3.6.1.66). Catalysed by XTP/dITP diphosphohydrolase: KZE55_03695.
* Deoxyinosine <=> Hypoxanthine. Deoxyinosine + Orthophosphate <=> Hypoxanthine + 2-Deoxy-D-ribose 1-phosphate (R02748, EC 2.4.2.1). Catalysed by purine-nucleoside phosphorylase: deoD.
* IDP <=> ITP. ATP + IDP <=> ADP + ITP (R00722, EC 2.7.4.6). Catalysed by nucleoside-diphosphate kinase: ndk.
* dAMP <=> dADP. ATP + dAMP <=> ADP + dADP (R01547, EC 2.7.4.3). Catalysed by adenylate kinase: KZE55_07650.
* Deoxyadenosine <=> Adenine. Deoxyadenosine + Orthophosphate <=> Adenine + 2-Deoxy-D-ribose 1-phosphate (R02557, EC 2.4.2.1). Catalysed by purine-nucleoside phosphorylase: deoD.

## Modules complete in this genome
* Adenine ribonucleotide biosynthesis, IMP => ADP,ATP (M00049)
* Guanine ribonucleotide biosynthesis, IMP => GDP,GTP (M00050)
* Pyrimidine ribonucleotide biosynthesis, UMP => UDP/UTP,CDP/CTP (M00052)
* Deoxyribonucleotide biosynthesis, ADP/GDP/CDP/UDP => dATP/dGTP/dCTP/dUTP (M00053)
* Pyrimidine deoxyribonucleotide biosynthesis, UDP => dTTP (M00938)
